One subsystem of 999415.3 (emmamglass/ProbioticsAndWomensHealth), a genome-scale metabolic model of Eggerthia catenaformis OT 569 = DSM 20559: 14 reactions and 15 genes.
The model file names no subsystems; reactions are grouped by the subsystem or pathway that their identifiers have in BiGG, VMH, KEGG or MetaCyc, so a group may be only a fragment of its pathway.
The model names genes by KEGG entries, such as ebm:SG0102_07590. These are probably homologs, not this organism's own genes.

1. Rxnbwi-19.X, EC 2.7.1.23
   ATP + NAD ⇌ NADP + ADP + H+  (cytosol)
   Genes: ebm:SG0102_07590

2. Quinolinate Synthase, EC 2.5.1.72
   Glycerone-phosphate + Iminoaspartate → Quinolinate + 2 H2O + Phosphate + H+  (cytosol)
   Genes: saga:M5M_19155

3. NAD diphosphatase, EC 3.6.1.22, 3.6.1.9
   H2O + NAD → AMP + 2 H+ + Nicotinamide ribonucleotide  (cytosol)
   Genes: ebm:SG0102_12050

4. Nicotinamide-D-ribonucleotide amidohydrolase, EC 3.5.1.42
   H2O + Nicotinamide ribonucleotide ⇌ NH3 + Nicotinate ribonucleotide  (cytosol)
   Genes: erm:EYR00_08225 or ebm:SG0102_09790

5. Nicotinate D-ribonucleotide phosphohydrolase, EC 3.1.3.5
   H2O + Nicotinate ribonucleotide → Nicotinate D-ribonucleoside + Phosphate  (cytosol)
   Genes: bih:BIP78_1623

6. Nicotinate D-ribonucleoside:orthophosphate ribosyltransferase, EC 2.4.2.1
   Nicotinate D-ribonucleoside + Phosphate ⇌ Niacin + H+ + Ribose 1-phosphate  (cytosol)
   Genes: ebm:SG0102_07430 or ebm:SG0102_03750 or olo:ADJ70_08330

7. Nicotinate Phosphoribosyltransferase, EC 2.4.2.11
   PPi + Nicotinate ribonucleotide ⇌ PRPP + Niacin  (cytosol)
   Genes: ebm:SG0102_10960 or aaxa:NCTC10138_01451

8. N-Ribosylnicotinamide:orthophosphate ribosyltransferase, EC 2.4.2.1
   Phosphate + N-Ribosylnicotinamide ⇌ Nicotinamide + H+ + Ribose 1-phosphate  (cytosol)
   Genes: ebm:SG0102_07430 or ebm:SG0102_03750 or olo:ADJ70_08330

9. Atp:Nicotinamide-Nucleotide Adenylyltransferase, Nucleus, EC 2.7.7.1, 2.7.7.18
   ATP + Nicotinate ribonucleotide → Deamido-NAD + PPi  (cytosol)
   Genes: smf:Smon_0517 or ebm:SG0102_14840 or mul:MUL_3692

10. Deamino-NAD+ nucleotidohydrolase, EC 3.6.1.22, 3.6.1.9
   H2O + Deamido-NAD ⇌ AMP + 2 H+ + Nicotinate ribonucleotide  (cytosol)
   Genes: ebm:SG0102_12050

11. Nad(+) Synthetase, EC 6.3.1.5, 6.3.5.1
   ATP + NH3 + Deamido-NAD → NAD + PPi + AMP + 2 H+  (cytosol)
   Genes: vat:B7L28_01550

12. Nicotinamide ribonucleotide phosphohydrolase, EC 3.1.3.5
   H2O + Nicotinamide ribonucleotide ⇌ N-Ribosylnicotinamide + Phosphate  (cytosol)
   Genes: bih:BIP78_1623

13. ATP:N-ribosylnicotinamide 5'-phosphotransferase, EC 2.7.1.22
   ATP + N-Ribosylnicotinamide ⇌ ADP + H+ + Nicotinamide ribonucleotide  (cytosol)
   Genes: smf:Smon_0517

14. Atp:Nicotinamide-Nucleotide Adenylyltransferase, Nucleus, EC 2.7.7.1, 2.7.7.18
   ATP + Nicotinamide ribonucleotide ⇌ NAD + PPi  (cytosol)
   Genes: smf:Smon_0517 or ebm:SG0102_14840 or mul:MUL_3692

Genes: erm:EYR00_08225, ebm:SG0102_09790, bih:BIP78_1623, ebm:SG0102_07430, ebm:SG0102_03750, olo:ADJ70_08330, ebm:SG0102_07590, saga:M5M_19155, smf:Smon_0517, ebm:SG0102_14840, mul:MUL_3692, ebm:SG0102_10960, aaxa:NCTC10138_01451, ebm:SG0102_12050, vat:B7L28_01550

Subsystem: Nicotinate and nicotinamide metabolism